GCA_036503815.1 (dienerlab/2026_strain_course): trehalose degradation VI (periplasmic)
Organism: an organism or community that the file does not name
5 reactions and 3 genes.

1. alpha,alpha-Trehalose glucohydrolase (rxn00007_c0), EC 3.2.1.28
   H2O + TRHL => 2 D-Glucose  (cytosol)
   Genes: AP027764_1_213 or AP027764_1_2646

2. D-glucose 1-epimerase (rxn01171_c0), EC 5.1.3.3
   D-Glucose <=> beta-D-Glucose  (cytosol)
   Genes: AP027764_1_3077

3. aldose-1-epimerase (rxn08582_c0), EC 5.1.3.3
   beta D-Galactose <=> Galactose  (cytosol)
   Genes: AP027764_1_3077

4. R06103 (rxn15002_c0), EC 3.2.1.28
   H2O + TRHL => 2 ALPHA-D-GLUCOSE  (cytosol)
   Genes: AP027764_1_213 or AP027764_1_2646

5. Trehalase (rxn29921_c0), EC 3.2.1.28
   H2O + TRHL => 2 beta-D-Glucose  (cytosol)
   Genes: AP027764_1_213 or AP027764_1_2646